lane122s000520_bin.1.p (franciscozorrilla/soil_auxo): Nucleotides and nucleic acids
Organism: an organism or community that the file does not name
3 reactions and 7 genes.
The model file names no subsystems; reactions are grouped by the subsystem or pathway that their identifiers have in BiGG, VMH, KEGG or MetaCyc, so a group may be only a fragment of its pathway.

reaction | equation | compartment | EC | gene rule | PMID
3  nucleotidase  guanosine 3  phosphate | Guanosine 3 phosphate + H2O <-> Guanosine + Phosphate | cytosol | 3.1.3.6 | NODE_28_length_66645_cov_29_555778_52 | -
Phosphoribosylformylglycinamidine synthase | ATP + N2-Formyl-N1-(5-phospho-D-ribosyl)glycinamide + L-Glutamine + H2O -> ADP + 2-(Formamido)-N1-(5-phospho-D-ribosyl)acetamidine + L-Glutamate + 2 H+ + Phosphate | cytosol | 6.3.5.3 | NODE_13_length_129471_cov_36_369785_2 and NODE_13_length_129471_cov_36_369785_4 and NODE_13_length_129471_cov_36_369785_7 | -
Uricase | 2 H2O + O2 + Urate -> Allantoin + CO2 + Hydrogen peroxide | cytosol | 1.7.3.3 | NODE_30_length_64593_cov_35_638710_52 or NODE_36_length_50420_cov_22_953459_22 or NODE_36_length_50420_cov_22_953459_24 | -

Genes: NODE_28_length_66645_cov_29_555778_52, NODE_13_length_129471_cov_36_369785_2, NODE_13_length_129471_cov_36_369785_4, NODE_13_length_129471_cov_36_369785_7, NODE_30_length_64593_cov_35_638710_52, NODE_36_length_50420_cov_22_953459_22, NODE_36_length_50420_cov_22_953459_24